One subsystem of Path2Models BMID000000141334, a genome-scale metabolic model of Fusobacterium nucleatum subsp. nucleatum (strain ATCC 25586 / CIP 101130 / JCM 8532 / LMG 13131): 1 reaction and 1 gene.
The model assigns no subsystems; reactions are grouped by the KEGG pathway of their KEGG reaction, so a group may be only a fragment of its pathway. Arrows are two-way because the pipeline did not curate directions.

1. delta2-isopentenyl-diphosphate:tRNA isopentenyltransferase, EC 2.5.1.75, 2.5.1.8
   Dimethylallyl diphosphate + polynucleotide <-> diphosphate(3-) + tRNA containing 6-isopentenyladenosine  (intracellular)
   Genes: FN1917

Subsystem: Zeatin biosynthesis